One subsystem of EMBL GEMs Eubacterium oxidoreducens DSM 3217, a genome-scale metabolic model of Eubacterium oxidoreducens DSM 3217: 47 reactions and 44 genes.
The model file names no subsystems; reactions are grouped by the subsystem or pathway that their identifiers have in BiGG, VMH, KEGG or MetaCyc, so a group may be only a fragment of its pathway.

1. 2 Phosphoglycolate transport inout via proton symport
   H+ [extracellular space] + 2-Phosphoglycolate [extracellular space] <=> 2-Phosphoglycolate [cytosol] + H+ [cytosol]

2. 5 Methylthio D ribose transport inout via proton symport
   5-Methylthio-D-ribose [extracellular space] + H+ [extracellular space] <=> 5-Methylthio-D-ribose [cytosol] + H+ [cytosol]

3. 4 aminobenzoate extracellular to cytosol
   4-Aminobenzoate [extracellular space] <=> 4-Aminobenzoate [cytosol]

4. N acetyl D mannosamine proton symport
   N-Acetyl-D-mannosamine [extracellular space] + H+ [extracellular space] => N-Acetyl-D-mannosamine [cytosol] + H+ [cytosol]

5. Agmatine/putrescine antiporter (periplasm)
   Putrescine [cytosol] + Agmatine [periplasm] <=> Agmatine [cytosol] + Putrescine [periplasm]
   Genes: WP_090174151.1

6. ARB Dabc
   ATP [cytosol] + H2O [cytosol] + D Arabinose [extracellular space] => ADP [cytosol] + H+ [cytosol] + Phosphate [cytosol] + D Arabinose [cytosol]

7. Calcium efflux  via ABC system, EC 3.6.3, 3.6.3.8
   ATP [cytosol] + Calcium [cytosol] + H2O [cytosol] => ADP [cytosol] + H+ [cytosol] + Phosphate [cytosol] + Calcium [extracellular space]
   Genes: WP_090173529.1

8. Cadmium transport out via ABC system, EC 3.6.3.46
   ATP [cytosol] + Cadmium [cytosol] + H2O [cytosol] => ADP [cytosol] + H+ [cytosol] + Phosphate [cytosol] + Cadmium [extracellular space]
   Genes: WP_090172810.1 or WP_090173376.1

9. Cadminum transport out via antiport
   Cadmium [cytosol] + H+ [extracellular space] + Potassium [extracellular space] => H+ [cytosol] + Potassium [cytosol] + Cadmium [extracellular space]
   Genes: WP_090173200.1

10. Citrate transport in via Ni complex
   Citrate [extracellular space] + H+ [extracellular space] + Nickel [extracellular space] => Citrate [cytosol] + H+ [cytosol] + Nickel [cytosol]

11. Chromate transport out via proton antiport
   H+ [extracellular space] + Chromate [cytosol] => H+ [cytosol] + Chromate [extracellular space]
   Genes: WP_090174585.1

12. Copper export via ATPase, EC 3.6.3.4
   ATP [cytosol] + Cu2+ [cytosol] + H2O [cytosol] => ADP [cytosol] + H+ [cytosol] + Phosphate [cytosol] + Cu2+ [extracellular space]
   Genes: WP_090174495.1

13. Iron (II) transport via ABC system
   ATP [cytosol] + H2O [cytosol] + Fe2+ [extracellular space] => ADP [cytosol] + Fe2+ [cytosol] + H+ [cytosol] + Phosphate [cytosol]
   Genes: WP_090171687.1 or WP_090172250.1 or WP_090173880.1 or (WP_090173879.1 and WP_090173880.1)

14. Iron (III) transport via ABC system, EC 3.6.3.30
   ATP [cytosol] + H2O [cytosol] + Fe3+ [extracellular space] => ADP [cytosol] + Fe3+ [cytosol] + H+ [cytosol] + Phosphate [cytosol]
   Genes: (WP_090173736.1 and WP_090173906.1 and WP_090173907.1) or (WP_090173906.1 and WP_090173907.1 and WP_090173908.1)

15. Folate transport via proton simport
   H+ [extracellular space] + Folate [extracellular space] <=> H+ [cytosol] + Folate [cytosol]

16. Formate transport in via proton symport
   Formate [extracellular space] + H+ [extracellular space] => Formate [cytosol] + H+ [cytosol]
   Genes: WP_090174653.1

17. D-fructose transport via PEP:Pyr PTS
   Phosphoenolpyruvate [cytosol] + D-Fructose [extracellular space] => D-Fructose 1-phosphate [cytosol] + Pyruvate [cytosol]
   Genes: WP_090172658.1 or (WP_090171627.1 and WP_090172658.1 and WP_090174405.1)

18. Galactitol transport via PEP:Pyr PTS
   Phosphoenolpyruvate [cytosol] + Galactitol [extracellular space] => Galactitol 1-phosphate [cytosol] + Pyruvate [cytosol]

19. D-glucuronate transport via proton symport, reversible
   D-Glucuronate [extracellular space] + H+ [extracellular space] <=> D-Glucuronate [cytosol] + H+ [cytosol]

20. L-glutamine transport via ABC system, EC 3.6.3.21
   ATP [cytosol] + H2O [cytosol] + L-Glutamine [extracellular space] => ADP [cytosol] + L-Glutamine [cytosol] + H+ [cytosol] + Phosphate [cytosol]
   Genes: WP_090171664.1 and WP_090171666.1 and WP_090172006.1

21. L-glutamate transport via ABC system, EC 3.6.3.21
   ATP [cytosol] + H2O [cytosol] + L-Glutamate [extracellular space] => ADP [cytosol] + L-Glutamate [cytosol] + H+ [cytosol] + Phosphate [cytosol]
   Genes: WP_090171666.1 and WP_090172025.1

22. Glycine betaine transport via proton symport, reversible
   Glycine betaine [extracellular space] + H+ [extracellular space] <=> Glycine betaine [cytosol] + H+ [cytosol]

23. Glycerol transport via uniport (facilitated diffusion)
   Glycerol [extracellular space] => Glycerol [cytosol]
   Genes: WP_090173940.1

24. Hexadecanoate transport via proton symport
   H+ [periplasm] + Hexadecanoate (n-C16:0) [periplasm] => H+ [cytosol] + Hexadecanoate (n-C16:0) [cytosol]

25. Ydroxyphenylacetate transport in via proton symporter
   H+ [extracellular space] + 4-Hydroxyphenylacetate [extracellular space] <=> H+ [cytosol] + 4-Hydroxyphenylacetate [cytosol]

26. Indoleacetaldehyde transport  extracellular
   Indole 3 acetaldehyde [cytosol] <=> Indole 3 acetaldehyde [extracellular space]

27. Potassium transport via uniport (facilitated diffusion)
   Potassium [extracellular space] => Potassium [cytosol]
   Genes: WP_090171963.1

28. Malate HNa lactate antiporter
   L-Lactate [cytosol] + Sodium [cytosol] + 2 H+ [extracellular space] + L-Malate [extracellular space] => 2 H+ [cytosol] + L-Malate [cytosol] + L-Lactate [extracellular space] + Sodium [extracellular space]
   Genes: WP_090173919.1

29. Maltotriose transport via ABC system, EC 3.6.3
   ATP [cytosol] + H2O [cytosol] + Maltotriose [extracellular space] => ADP [cytosol] + H+ [cytosol] + Maltotriose [cytosol] + Phosphate [cytosol]

30. Magnesium transport in/out via permease (no H+)
   Magnesium [extracellular space] => Magnesium [cytosol]
   Genes: WP_090172031.1

31. Molybdate transport via ABC system, EC 3.6.3.29
   ATP [cytosol] + H2O [cytosol] + Molybdate [extracellular space] => ADP [cytosol] + H+ [cytosol] + Molybdate [cytosol] + Phosphate [cytosol]
   Genes: WP_090171629.1 or (WP_090170613.1 and WP_090170615.1 and WP_090171542.1) or (WP_090170613.1 and WP_090170615.1 and WP_090171542.1 and WP_090174177.1)

32. Methanesulfonate transport via ABC system
   ATP [cytosol] + H2O [cytosol] + Methanesulfonate [extracellular space] => ADP [cytosol] + H+ [cytosol] + Methanesulfonate [cytosol] + Phosphate [cytosol]
   Genes: WP_090171111.1 and WP_090171114.1 and WP_090171117.1

33. O-antigen unit (O5) translocase
   H+ [periplasm] + Undecaprenyl diphosphate galactose-rhamnose-mannose-abequose-acetyl [cytosol] => H+ [cytosol] + Undecaprenyl diphosphate galactose-rhamnose-mannose-abequose-acetyl [periplasm]

34. O-antigen unit (O5) translocase
   Undecaprenyl diphosphate galactose-rhamnose-mannose-abequose-acetyl [periplasm] => Undecaprenyl diphosphate galactose-rhamnose-mannose-abequose-acetyl [extracellular space]

35. Octadecanoate transport via proton symport
   H+ [periplasm] + Octadecanoate (n-C18:0) [periplasm] => H+ [cytosol] + Octadecanoate (n-C18:0) [cytosol]

36. Octadecenoate transport via proton symport
   H+ [periplasm] + Octadecenoate (n-C18:1) [periplasm] => H+ [cytosol] + Octadecenoate (n-C18:1) [cytosol]

37. PACt2r
   H+ [extracellular space] + Phenylacetic acid [extracellular space] <=> H+ [cytosol] + Phenylacetic acid [cytosol]

38. Phosphate transport in/out via three Na+ symporter
   3 Sodium [extracellular space] + Phosphate [extracellular space] => 3 Sodium [cytosol] + Phosphate [cytosol]
   Genes: WP_090174407.1

39. Raffinose transport in via proton symport
   H+ [extracellular space] + Raffinose [extracellular space] => H+ [cytosol] + Raffinose [cytosol]

40. Ferredoxin:NAD oxidoreductase ( 2 protons traslocation)
   3 H+ [cytosol] + NAD+ [cytosol] + Ferredoxin (reduced form 4:2) [cytosol] => NADH [cytosol] + 2 H+ [extracellular space] + Ferredoxin (oxidized form 4:2) [cytosol]
   Genes: WP_090172339.1 and WP_090172341.1 and WP_090172343.1 and WP_090172344.1 and WP_090172346.1 and WP_090172348.1

41. Sulfate transport in via proton symport
   H+ [extracellular space] + Sulfate [extracellular space] => H+ [cytosol] + Sulfate [cytosol]
   Genes: WP_090171599.1

42. Sulfur diffusion
   Sulfur [extracellular space] <=> Sulfur [cytosol]
   Genes: none (spontaneous)

43. Thymine transport inout via proton symport
   H+ [extracellular space] + Thymine [extracellular space] <=> H+ [cytosol] + Thymine [cytosol]

44. Tetradecanoate transport via proton symport
   H+ [periplasm] + Tetradecanoate (n-C14:0) [periplasm] => H+ [cytosol] + Tetradecanoate (n-C14:0) [cytosol]

45. Urate permease
   H+ [extracellular space] + Urate [extracellular space] <=> H+ [cytosol] + Urate [cytosol]
   Genes: WP_090171708.1

46. Xanthine transport in via proton symport
   H+ [extracellular space] + Xanthine [extracellular space] => H+ [cytosol] + Xanthine [cytosol]
   Genes: WP_090171708.1

47. Zinc transport out via antiport
   Zinc [cytosol] + H+ [extracellular space] + Potassium [extracellular space] => H+ [cytosol] + Potassium [cytosol] + Zinc [extracellular space]
   Genes: WP_090173200.1

Subsystem: Transport